blankName (saracardoso/Metabolic_Models): Beta-alanine metabolism
Organism: Homo sapiens
13 reactions and 19 genes.

1. MAR04078, EC 1.5.3.17
   H2O + O2 + spermine => 3-amino-propanal + H2O2 + spermidine  (cytosol)
   Genes: SMOX Closed in the default model.

2. MAR04079, EC 1.2.1.3
   3-amino-propanal + H2O + NADP+ => beta-alanine + 2 H+ + NADPH  (cytosol)
   Genes: ALDH3A2 or ALDH2 or ALDH1B1 or ALDH9A1 or ALDH7A1 Closed in the default model.

3. MAR04425, EC 6.3.2.11
   ATP + beta-alanine + histidine => AMP + carnosine + H+ + PPi  (cytosol)
   Genes: CARNS1
   Evidence: PMID 448355, 487087

4. MAR04427, EC 3.4.13.3, 3.4.13.20
   carnosine + H2O => beta-alanine + histidine  (cytosol)
   Genes: CNDP2 or CNDP1
   Evidence: PMID 2334521, 4026801 Closed in the default model.

5. MAR07993, EC 1.2.1.3
   3-amino-propanal + H2O + NAD+ => beta-alanine + 2 H+ + NADH  (cytosol)
   Genes: ALDH3A2 or ALDH2 or ALDH1B1 or ALDH9A1 or ALDH7A1 Closed in the default model.

6. MAR07991
   H2O + O2 + spermidine => 1,3-diaminopropane + 4-aminobutanal + H2O2  (cytosol)

7. MAR07992, EC 1.4.3.6, 1.4.3.21, 1.4.3.22
   1,3-diaminopropane + H2O + O2 => 3-amino-propanal + H+ + H2O2 + NH3  (cytosol)
   Genes: AOC1 or AOC3 or AOC2 Closed in the default model.

8. 1, 3-Diaminopropane:Oxygen Oxidoreductase (Deaminating), EC 1.4.3.6
   1,3-diaminopropane + H2O + O2 => 3-amino-propanal + H2O2 + NH4+  (cytosol)
   Genes: AOC1 or AOC3 or AOC2
   Evidence: PMID 15035803, 8920635, 9653080 Closed in the default model.

9. MAR04689
   4-aminobutanal + H2O + NAD+ => 4-aminobutyrate + 2 H+ + NADH  (cytosol)
   Genes: ALDH9A1

10. MAR04174, EC 4.1.1.11, 4.1.1.15
   aspartate + H+ => beta-alanine + CO2  (cytosol)
   Genes: GAD1 or GAD2
   Evidence: PMID 10411630, 12887686, 1516767, 2878977, 6387051, 6707648

11. MAR04330, EC 2.6.1.55, 2.6.1.19
   3-oxopropanoate + glutamate => AKG + beta-alanine  (mitochondria)
   Genes: ABAT
   Evidence: PMID 10447691, 23842, 3113494, 3132542, 4154214, 4719123, 7851425 Closed in the default model.

12. MAR04347, EC 3.5.1.6
   3-ureidopropionate + H+ + H2O => beta-alanine + CO2 + NH3  (cytosol)
   Genes: UPB1
   Evidence: PMID 10542323, 15638804, 3678231 Closed in the default model.

13. MAR04735, EC 4.2.1.17
   acrylyl-CoA + H2O <=> 3-hydroxypropionyl-CoA  (mitochondria)
   Genes: HADHA and EHHADH and ECHS1
   Evidence: PMID 10671535

Genes: SMOX, ALDH3A2, ALDH2, ALDH1B1, ALDH9A1, ALDH7A1, GAD1, GAD2, ABAT, UPB1, CARNS1, CNDP2, CNDP1, HADHA, EHHADH, ECHS1, AOC1, AOC3, AOC2